De Novo Triacylglycerol Biosynthesis TG(20:0/a-25:0/a-13:0) (SMP0034053, PW034955)

Organism: Homo sapiens
Category: Metabolic

Summary:
A triglyceride (TG, triacylglycerol, TAG, or triacylglyceride) is an ester derived from glycerol and three fatty acids. Triglycerides are the main constituents of body fat in humans and other animals, as well as vegetable fat. They are also present in the blood to enable the bidirectional transference of adipose fat and blood glucose from the liver, and are a major component of human skin oils. (Wikipedia) De novo biosynthesis of triglycerides is also known as the phosphatidic acid pathway, and it is mainly associated with the liver and adipose tissue. All membrane-localized enzymes are coloured dark green in the image. First, dihydroxyacetone phosphate (or glycerone phosphate) from glycolysis is used by the cytosolic enzyme glycerol-3-phosphate dehydrogenase [NAD(+)] to synthesize sn-glycerol 3-phosphate. Second, the mitochondrial outer membrane enzyme glycerol-3-phosphate acyltransferase esterifies an acyl-group to the sn-1 position of sn-glycerol 3-phosphate to form 1-acyl-sn-glycerol 3-phosphate (lysophosphatidic acid or LPA). The next three steps are localized to the endoplasmic reticulum membrane. The enzyme 1-acyl-sn-glycerol-3-phosphate acyltransferase converts LPA into phosphatidic acid (1,2-diacyl-sn-glycerol 3-phosphate) by esterifying an acyl-group to the sn-2 position of the glycerol backbone. Next, magnesium-dependent phosphatidate phosphatase catalyzes the conversion of phosphatidic acid into diacylglycerol. Last, the enzyme diacylglycerol O-acyltransferase synthesizes triacylglycerol from diacylglycerol and a fatty acyl-CoA.

Proteins:
Glycerol-3-phosphate acyltransferase 1, mitochondrial (GPAM, Q9HCL2); Glycerol-3-phosphate dehydrogenase [NAD(+)], cytoplasmic (GPD1, P21695); 1-acyl-sn-glycerol-3-phosphate acyltransferase alpha (AGPAT1, Q99943); Diacylglycerol O-acyltransferase 1 (DGAT1, O75907); Phosphatidate phosphatase LPIN1 (LPIN1, Q14693)

Metabolites:
Anteisopentacosanoyl-CoA; Anteisotridecanoyl-CoA; Coenzyme A; DG(20:0/a-25:0/0:0); Dihydroxyacetone phosphate; Eicosanoyl-CoA; Glycerol 3-phosphate; Hydrogen Ion; LPA(20:0/0:0); NAD; NADH; PA(20:0/a-25:0); Phosphate; TG(20:0/a-25:0/a-13:0); Water

Reactions and transport:
1. NADH + Dihydroxyacetone phosphate + Hydrogen Ion => NAD + Glycerol 3-phosphate; catalyst: Glycerol-3-phosphate dehydrogenase [NAD(+)], cytoplasmic (GPD1)
2. Eicosanoyl-CoA + Glycerol 3-phosphate => Coenzyme A + LPA(20:0/0:0); catalyst: Glycerol-3-phosphate acyltransferase 1, mitochondrial (GPAM)
3. LPA(20:0/0:0) + Anteisopentacosanoyl-CoA => Coenzyme A + PA(20:0/a-25:0); catalyst: 1-acyl-sn-glycerol-3-phosphate acyltransferase alpha (AGPAT1)
4. Water + PA(20:0/a-25:0) => DG(20:0/a-25:0/0:0) + Phosphate; catalyst: Phosphatidate phosphatase LPIN1 (LPIN1)
5. DG(20:0/a-25:0/0:0) + Anteisotridecanoyl-CoA => Coenzyme A + TG(20:0/a-25:0/a-13:0); catalyst: Diacylglycerol O-acyltransferase 1 (DGAT1)

Linked pathways:
Glycolysis via Dihydroxyacetone phosphate

References:
PMID 18238778, PMID 21873652, PMID 16214399, PMID 8944226, PMID 24549054, PMID 7772607, PMID 14702039, PMID 17974005